# Nitrogen metabolism - Bacillus cereus FRI-35
KEGG pathway bcer00910
Organism: Bacillus cereus FRI-35 (Prokaryotes > Bacteria > Bacilli > Bacillus)
Derived from the reference map by orthology, which does not show that the pathway is active here.
Class: Metabolism > Energy metabolism

Assimilatory nitrate reduction, nitrate => ammonia (module M00531, partly present):
(1) Nitrate <=> Nitrite. Nitrite + Acceptor + H2O <=> Nitrate + Reduced acceptor (R00798, EC 1.7.99.-). Catalysed by nitrate reductase / nitrite oxidoreductase, alpha subunit: narG (BCK_23990); nitrate reductase / nitrite oxidoreductase, beta subunit: narH (BCK_23985); nitrate reductase gamma subunit: BCK_23975.
(2) Nitrite => Ammonia. Ammonia + 2 H2O + 6 Oxidized ferredoxin <=> Nitrite + 6 Reduced ferredoxin + 6 H+ (R00790, EC 1.7.7.1). Catalysed by ferredoxin-nitrite reductase: BCK_01255. Alternatively: Ammonia + 3 NAD+ + 2 H2O <=> Nitrite + 3 NADH + 3 H+ (R00787, EC 1.7.1.4). Catalysed by nitrite reductase [NAD(P)H] small subunit: BCK_23905; nitrite reductase [NAD(P)H] large subunit: BCK_23900. Alternatively: Ammonia + 3 NADP+ + 2 H2O <=> Nitrite + 3 NADPH + 3 H+ (R00789, EC 1.7.1.4). Catalysed by nitrite reductase [NAD(P)H] small subunit: BCK_23905; nitrite reductase [NAD(P)H] large subunit: BCK_23900.

Further reactions:
- Nitrate => Nitrite. Nitrate + Hydroquinone <=> Nitrite + Quinone + H2O (R09497, EC 1.7.5.1). Catalysed by nitrate reductase / nitrite oxidoreductase, alpha subunit: narG; nitrate reductase / nitrite oxidoreductase, beta subunit: narH; nitrate reductase gamma subunit: BCK_23975.
- Carbamoyl phosphate => Carbamate. ATP + Carbamate <=> ADP + Carbamoyl phosphate (R01395, EC 2.7.2.2). Catalysed by carbamate kinase: BCK_06005.
- Ammonia => L-Glutamine. ATP + L-Glutamate + Ammonia <=> ADP + Orthophosphate + L-Glutamine (R00253, EC 6.3.1.2). Catalysed by glutamine synthetase: BCK_16725.
- L-Glutamate <=> Ammonia. L-Glutamate + NAD+ + H2O <=> 2-Oxoglutarate + Ammonia + NADH + H+ (R00243, EC 1.4.1.2). Catalysed by glutamate dehydrogenase: BCK_00925.
- L-Glutamate <=> Ammonia. L-Glutamate + NADP+ + H2O <=> 2-Oxoglutarate + Ammonia + NADPH + H+ (R00248, EC 1.4.1.13). Catalysed by glutamate synthase (NADPH) large chain: BCK_05485.
- L-Glutamine => L-Glutamate. 2 L-Glutamate + NADP+ <=> L-Glutamine + 2-Oxoglutarate + NADPH + H+ (R00114, EC 1.4.1.13). Catalysed by glutamate synthase (NADPH) large chain: BCK_05485.
- CO2 => HCO3-. HCO3- + H+ <=> CO2 + H2O (R10092, EC 4.2.1.1). Catalysed by carbonic anhydrase: BCK_11170; carbonic anhydrase: BCK_11360.
- 2-Nitropropane => Nitrite. Ethylnitronate + Oxygen + Reduced FMN <=> Acetaldehyde + Nitrite + FMN + H2O (R00025, EC 1.13.12.16). Catalysed by nitronate monooxygenase: BCK_01545.

Other genes on the map:
- BCK_23940: Nitrate transporter [K02575]
